One subsystem of photoautotrophy (WiFuchs/cvmax), a genome-scale metabolic model of an organism or community that the file does not name: 19 reactions and 14 genes.
The model file names no subsystems; reactions are grouped by the subsystem or pathway that their identifiers have in BiGG, VMH, KEGG or MetaCyc, so a group may be only a fragment of its pathway.

1. linoleoyl-CoA hydrolase (18:2(9Z,12Z)), EC 3.1.2, 3.1.2.2
   H2O + linoleic coenzyme A → Coenzyme A + H+ + linoleic acid (all cis C18:2) n-6  (cytoplasm)
   Genes: maker_Scaffold_1174-snap-gene-0.56 or augustus_masked_Scaffold_1174-abinit-gene-0.2

2. long-chain-fatty-acid-[acyl-carrier-protein] ligase (18:1(9Z))
   acyl carrier protein + ATP + octadecenoate (18:1(9Z)) → AMP + H+ + cis-octadec-9-enoyl-[acyl-carrier protein] ((9Z)-n-C18:1) + Diphosphate  (chloroplast)
   Genes: genemark_Scaffold_2156-abinit-gene-0.5 and maker_Scaffold_1801-augustus-gene-0.22

3. butanoyl-CoA:acetyl-CoA C-butanoyltransferase, EC 2.3.1.16, 2.3.1.9
   3-Oxohexanoyl-CoA + Coenzyme A ⇌ Acetyl-CoA + Butanoyl-CoA  (glyoxysome)
   Genes: maker_Scaffold_53-snap-gene-0.110

4. Hexanoyl-CoA:acetyl-CoA C-acyltransferase, EC 2.3.1.9
   3-Oxooctanoyl-CoA + Coenzyme A ⇌ Acetyl-CoA + Hexanoyl-CoA (n-C6:0CoA)  (glyoxysome)
   Genes: maker_Scaffold_53-snap-gene-0.110

5. Hexanoyl-CoA:(acceptor) 2,3-oxidoreductase, EC 1.3.99.3
   Flavin adenine dinucleotide oxidized + Hexanoyl-CoA (n-C6:0CoA) → Flavin adenine dinucleotide reduced + trans-Hex-2-enoyl-CoA  (glyoxysome)
   Genes: genemark_Scaffold_97-abinit-gene-0.20 or maker_Scaffold_58-augustus-gene-0.54 or maker_Scaffold_245-augustus-gene-0.27 or genemark_Scaffold_1220-abinit-gene-0.13

6. Butanoyl-CoA:oxygen 2-oxidoreductase, EC 1.3.3.6, 1.3.8.1, 1.3.8.7
   Butanoyl-CoA + Flavin adenine dinucleotide oxidized → Crotonoyl-CoA + Flavin adenine dinucleotide reduced  (glyoxysome)
   Genes: genemark_Scaffold_97-abinit-gene-0.20 or maker_Scaffold_58-augustus-gene-0.54 or maker_Scaffold_245-augustus-gene-0.27 or genemark_Scaffold_1220-abinit-gene-0.13

7. Decanoyl-CoA:(acceptor) 2,3-oxidoreductase, EC 1.3.99.3
   Decanoyl-CoA (n-C10:0CoA) + Flavin adenine dinucleotide oxidized → trans-Dec-2-enoyl-CoA + Flavin adenine dinucleotide reduced  (glyoxysome)
   Genes: genemark_Scaffold_97-abinit-gene-0.20 or maker_Scaffold_58-augustus-gene-0.54 or maker_Scaffold_245-augustus-gene-0.27 or genemark_Scaffold_1220-abinit-gene-0.13

8. Lauroyl-CoA:(acceptor) 2,3-oxidoreductase, EC 1.3.3.6, 1.3.8.7, 1.3.8.8
   Dodecanoyl-CoA (n-C12:0CoA) + Flavin adenine dinucleotide oxidized → trans-Dodec-2-enoyl-CoA + Flavin adenine dinucleotide reduced  (glyoxysome)
   Genes: genemark_Scaffold_97-abinit-gene-0.20 or maker_Scaffold_58-augustus-gene-0.54 or maker_Scaffold_245-augustus-gene-0.27 or genemark_Scaffold_1220-abinit-gene-0.13

9. Tetradecanoyl-CoA:(acceptor) 2,3-oxidoreductase, EC 1.3.3.6, 1.3.8.7, 1.3.8.8
   Flavin adenine dinucleotide oxidized + Tetradecanoyl-CoA (n-C14:0CoA) → Flavin adenine dinucleotide reduced + trans-Tetradec-2-enoyl-CoA  (glyoxysome)
   Genes: genemark_Scaffold_97-abinit-gene-0.20 or maker_Scaffold_58-augustus-gene-0.54 or maker_Scaffold_245-augustus-gene-0.27 or genemark_Scaffold_1220-abinit-gene-0.13

10. Palmitoyl-CoA:oxygen 2-oxidoreductase, EC 1.3.3.6, 1.3.8.7, 1.3.8.8
   Flavin adenine dinucleotide oxidized + Palmitoyl-CoA (n-C16:0CoA) → Flavin adenine dinucleotide reduced + trans-Hexadec-2-enoyl-CoA  (glyoxysome)
   Genes: genemark_Scaffold_97-abinit-gene-0.20 or maker_Scaffold_58-augustus-gene-0.54 or maker_Scaffold_245-augustus-gene-0.27 or genemark_Scaffold_1220-abinit-gene-0.13

11. Octanoyl-CoA:oxygen 2-oxidoreductase, EC 1.3.3.6, 1.3.8.7, 1.3.8.8
   Flavin adenine dinucleotide oxidized + Octanoyl-CoA (n-C8:0CoA) → Flavin adenine dinucleotide reduced + trans-Oct-2-enoyl-CoA  (glyoxysome)
   Genes: genemark_Scaffold_97-abinit-gene-0.20 or maker_Scaffold_58-augustus-gene-0.54 or maker_Scaffold_245-augustus-gene-0.27 or genemark_Scaffold_1220-abinit-gene-0.13

12. Coniferonic acid:CoA ligase (AMP-forming)
   ATP + coniferonic acid (18:4(5Z,9Z,12Z,15Z)) + Coenzyme A → AMP + coniferonyl-coa + H+ + Diphosphate  (cytoplasm)
   Genes: augustus_masked_Scaffold_1561-abinit-gene-0.1 or maker_Scaffold_1111-augustus-gene-0.38 or maker_Scaffold_255-augustus-gene-0.122

13. Pinolenic acid:CoA ligase (AMP-forming)
   ATP + Coenzyme A + pinolenic acid (18:3(5Z,9Z,12Z)) → AMP + pinolenyl-coa + Diphosphate  (cytoplasm)
   Genes: augustus_masked_Scaffold_1561-abinit-gene-0.1 or maker_Scaffold_1111-augustus-gene-0.38 or maker_Scaffold_255-augustus-gene-0.122

14. cytochrome P-450 reductase, chloroplast, EC 1.6.2.4
   Oxidized flavoprotein (cytochrome P-450) + H+ + Nicotinamide adenine dinucleotide phosphate - reduced ⇌ Reduced flavoprotein (cytochrome P-450) + Nicotinamide adenine dinucleotide phosphate  (chloroplast)
   Genes: genemark_Scaffold_763-abinit-gene-0.11

15. fatty acid omega-hydroxylase (12:0)
   Reduced flavoprotein (cytochrome P-450) + Dodecanoate (n-C12:0) + O2 → Oxidized flavoprotein (cytochrome P-450) + H2O + omega hydroxy dodecanoate (n-C12:0)  (chloroplast)
   Genes: maker_Scaffold_875-augustus-gene-0.215

16. fatty acid omega-hydroxylase (14:0)
   Reduced flavoprotein (cytochrome P-450) + O2 + tetradecanoate (n-C14:0) → Oxidized flavoprotein (cytochrome P-450) + H2O + omega hydroxy tetradecanoate (n-C14:0)  (chloroplast)
   Genes: maker_Scaffold_875-augustus-gene-0.215

17. fatty acid omega-hydroxylase (16:0)
   Reduced flavoprotein (cytochrome P-450) + Hexadecanoate (n-C16:0) + O2 → Oxidized flavoprotein (cytochrome P-450) + H2O + omega hydroxy hexadecanoate (n-C16:0)  (chloroplast)
   Genes: maker_Scaffold_875-augustus-gene-0.215

18. fatty acid omega-hydroxylase (18:1(9Z))
   Reduced flavoprotein (cytochrome P-450) + O2 + octadecenoate (18:1(9Z)) → Oxidized flavoprotein (cytochrome P-450) + H2O + omega hydroxy octadecenoate (18:1(9Z))  (chloroplast)
   Genes: maker_Scaffold_875-augustus-gene-0.215

19. fatty acid omega-hydroxylase (18:2(9Z,12Z))
   Reduced flavoprotein (cytochrome P-450) + linoleic acid (all cis C18:2) n-6 + O2 → Oxidized flavoprotein (cytochrome P-450) + H2O + omega hydroxy linoleate (18:2(9Z,12Z))  (chloroplast)
   Genes: maker_Scaffold_875-augustus-gene-0.215

Genes: maker_Scaffold_1174-snap-gene-0.56, augustus_masked_Scaffold_1174-abinit-gene-0.2, genemark_Scaffold_2156-abinit-gene-0.5, maker_Scaffold_1801-augustus-gene-0.22, maker_Scaffold_53-snap-gene-0.110, genemark_Scaffold_97-abinit-gene-0.20, maker_Scaffold_58-augustus-gene-0.54, maker_Scaffold_245-augustus-gene-0.27, genemark_Scaffold_1220-abinit-gene-0.13, augustus_masked_Scaffold_1561-abinit-gene-0.1, maker_Scaffold_1111-augustus-gene-0.38, maker_Scaffold_255-augustus-gene-0.122, genemark_Scaffold_763-abinit-gene-0.11, maker_Scaffold_875-augustus-gene-0.215

Subsystem: Fatty Acid Metabolism